A KEGG organism pathway
Organism: Streptococcus intermedius B196 (Prokaryotes > Bacteria > Bacilli > Streptococcus)
The steps and any description are KEGG's general ones. This genome's genes are matched to them by orthology.

Genes
* ppiA (SIR_1168): putative peptidyl-prolyl cis-trans isomerase [K03767; EC 5.2.1.8]

Name of this pathway: Viral life cycle - HIV-1 - Streptococcus intermedius B196
KEGG pathway sib03250
Class: Genetic Information Processing > Information processing in viruses
